# De Novo Triacylglycerol Biosynthesis TG(18:0/14:1(9Z)/18:3(6Z,9Z,12Z)) (PW170247)

Organism: Rattus norvegicus
Category: Metabolic
Propagated by homology from PW019283

## Description
A triglyceride (TG, triacylglycerol, TAG, or triacylglyceride) is an ester derived from glycerol and three fatty acids. Triglycerides are the main constituents of body fat in humans and other animals, as well as vegetable fat. They are also present in the blood to enable the bidirectional transference of adipose fat and blood glucose from the liver, and are a major component of human skin oils. (Wikipedia) De novo biosynthesis of triglycerides is also known as the phosphatidic acid pathway, and it is mainly associated with the liver and adipose tissue. All membrane-localized enzymes are coloured dark green in the image. First, dihydroxyacetone phosphate (or glycerone phosphate) from glycolysis is used by the cytosolic enzyme glycerol-3-phosphate dehydrogenase [NAD(+)] to synthesize sn-glycerol 3-phosphate. Second, the mitochondrial outer membrane enzyme glycerol-3-phosphate acyltransferase esterifies an acyl-group to the sn-1 position of sn-glycerol 3-phosphate to form 1-acyl-sn-glycerol 3-phosphate (lysophosphatidic acid or LPA). The next three steps are localized to the endoplasmic reticulum membrane. The enzyme 1-acyl-sn-glycerol-3-phosphate acyltransferase converts LPA into phosphatidic acid (1,2-diacyl-sn-glycerol 3-phosphate) by esterifying an acyl-group to the sn-2 position of the glycerol backbone. Next, magnesium-dependent phosphatidate phosphatase catalyzes the conversion of phosphatidic acid into diacylglycerol. Last, the enzyme diacylglycerol O-acyltransferase synthesizes triacylglycerol from diacylglycerol and a fatty acyl-CoA.

## Proteins
Glycerol-3-phosphate dehydrogenase [NAD(+)], cytoplasmic (Gpd1, Q5I0F4)

## Metabolites
Coenzyme A; DG(18:0/14:1(9Z)/0:0); Dihydroxyacetone phosphate; Glycerol 3-phosphate; Hydrogen Ion; LysoPA(18:0/0:0); Myristoleoyl-CoA; NAD; NADH; PA(18:0/14:1(9Z)); Phosphate; Stearoyl-CoA; TG(18:0/14:1(9Z)/18:3(6Z,9Z,12Z)); Water; γ-Linolenoyl-CoA

## Reactions among these elements
1. Dihydroxyacetone phosphate + NADH => Glycerol 3-phosphate + NAD; enzyme: Glycerol-3-phosphate dehydrogenase [NAD(+)], cytoplasmic
2. Stearoyl-CoA + Glycerol 3-phosphate => Coenzyme A + LysoPA(18:0/0:0); enzyme: Glycerol-3-phosphate acyltransferase (Gpat2), glycerol-3-phosphate acyltransferase
3. LysoPA(18:0/0:0) + Myristoleoyl-CoA => Coenzyme A + PA(18:0/14:1(9Z)); enzyme: 1-Acyl-sn-glycerol-3-phosphate acyltransferase
4. PA(18:0/14:1(9Z)) + Water => DG(18:0/14:1(9Z)/0:0) + Phosphate; enzyme: Phosphatidate phosphatase
5. DG(18:0/14:1(9Z)/0:0) + γ-Linolenoyl-CoA => TG(18:0/14:1(9Z)/18:3(6Z,9Z,12Z)) + Coenzyme A; enzyme: Diacylglycerol O-acyltransferase